Glyoxylate and dicarboxylate metabolism in Saccharomyces cerevisiae S288C
Subsystem of Model Exported from COBRA Toolbox (hongzhonglu/yeast_GEM_multi_omics_analysis), a genome-scale metabolic model of Saccharomyces cerevisiae S288C. It holds 7 reactions and 3 genes.

1. catalase (r_0255)
   2 hydrogen peroxide -> 2 H2O + oxygen  (cytoplasm)
   Genes: CTT1
   Note: KEGG ID curated (PR #220)

2. formate dehydrogenase (r_0445)
   formate + NAD -> carbon dioxide + NADH  (cytoplasm)
   Genes: FDH1

3. isocitrate lyase (r_0662)
   isocitrate -> glyoxylate + succinate  (cytoplasm)
   Genes: ICL1

4. 3-oxalomalate glyoxylate-lyase (oxaloacetate-forming) (r_4410)
   3-oxalomalate(3-) <-> glyoxylate + oxaloacetate  (cytoplasm)

5. seed:rxn00681 (r_4571)
   coenzyme A + H+ + 2-hydroxyglutarate <-> glyoxylate + H2O + propionyl-CoA  (cytoplasm)
   Note: metabolites observed in metabolomics data (PR #156) | model.S(400,3932) curated (PR #222) | model.S(601,3932) curated (PR #222) | model.S(610,3932) curated (PR #222)

6. malate/beta-methylmalate synthase (r_4582)
   glyoxylate + H2O + propionyl-CoA -> coenzyme A + H+ + (2R,3S)-3-methylmalate  (cytoplasm)
   Note: metabolites observed in metabolomics data (PR #156)

7. 2-phosphoglycolate phosphohydrolase (r_4350)
   H2O + 2-phosphoglycolate -> phosphate + glycolate  (cytoplasm)